fatty acid beta-oxidation II (peroxisome) in Mycobacterium triviale
Subsystem of 1798.4 (emmamglass/ProbioticsAndWomensHealth), a genome-scale metabolic model of Mycobacterium triviale. It holds 3 reactions and 30 genes.
The model file names no subsystems; reactions are grouped by the subsystem or pathway that their identifiers have in BiGG, VMH, KEGG or MetaCyc, so a group may be only a fragment of its pathway.
Identifiers like cdo:CDOO_09020 are KEGG genes, often of other species, which seem to stand in for this genome's matching genes.

1. Acyl-Coa Oxidase, EC 1.3.3.6
   Myristoyl-CoA + O2 -> H2O2 + (2E)-Tetradecenoyl-CoA  (cytosol)
   Genes: cdo:CDOO_09020 or mkr:MKOR_04140 or mkr:MKOR_18950 or mkr:MKOR_20330 or mkr:MKOR_39140 or mshg:MSG_00034 or rpa:RPA1710 or mkr:MKOR_29540 or cuh:BJN34_31060 or rpa:RPA1709 or eke:EK0264_09235 or roa:Pd630_LPD06536 or mkr:MKOR_04990 or mkr:MKOR_19020 or psee:FRP1_20730 or mhas:MHAS_01396 or sgs:AVL59_19655 or rrs:RoseRS_2972 or mkr:MKOR_00160 or psey:GU243_03785 or mtuc:J113_21320 or rha:RHA1_ro10306 or fre:Franean1_4497 or rpx:Rpdx1_4212

2. Acyl-Coa Oxidase, EC 1.3.3.6
   O2 + Palmitoyl-CoA -> H2O2 + (2E)-Hexadecenoyl-CoA  (cytosol)
   Genes: cdo:CDOO_09020 or mkr:MKOR_04140 or mkr:MKOR_18950 or mkr:MKOR_20330 or mkr:MKOR_39140 or gau:GAU_0440 or mshg:MSG_00034 or rpa:RPA1710 or mkr:MKOR_29540 or cuh:BJN34_31060 or rpa:RPA1709 or eke:EK0264_09235 or roa:Pd630_LPD06536 or mkr:MKOR_04990 or mkr:MKOR_19020 or psee:FRP1_20730 or mhas:MHAS_01396 or sgs:AVL59_19655 or rrs:RoseRS_2972 or mkr:MKOR_00160 or psey:GU243_03785 or mtuc:J113_21320 or rha:RHA1_ro10306 or fre:Franean1_4497 or rpx:Rpdx1_4212

3. Acyl-Coa Oxidase, EC 1.3.3.6
   Hexanoyl-CoA + O2 -> H2O2 + (2E)-Hexenoyl-CoA  (cytosol)
   Genes: cdo:CDOO_09020 or mkr:MKOR_04140 or mkr:MKOR_18950 or mkr:MKOR_20330 or mkr:MKOR_39140 or mshg:MSG_00034 or rpa:RPA1710 or mkr:MKOR_29540 or cuh:BJN34_31060 or ctc:CTC_01387 or bmb:BruAb1_1314 or rpa:RPA1709 or eke:EK0264_09235 or roa:Pd630_LPD06536 or mkr:MKOR_04990 or mkr:MKOR_19020 or psee:FRP1_20730 or mhas:MHAS_01396 or gtm:GT3921_01995 or sgs:AVL59_19655 or ptb:DER53_04220 or rrs:RoseRS_2972 or mkr:MKOR_00160 or psey:GU243_03785 or cthm:CFE_1422 or mtuc:J113_21320 or rha:RHA1_ro10306 or fre:Franean1_4497 or rpx:Rpdx1_4212

Genes: cdo:CDOO_09020, mkr:MKOR_04140, mkr:MKOR_18950, mkr:MKOR_20330, mkr:MKOR_39140, mshg:MSG_00034, rpa:RPA1710, mkr:MKOR_29540, cuh:BJN34_31060, rpa:RPA1709, eke:EK0264_09235, roa:Pd630_LPD06536, mkr:MKOR_04990, mkr:MKOR_19020, psee:FRP1_20730, mhas:MHAS_01396, sgs:AVL59_19655, rrs:RoseRS_2972, mkr:MKOR_00160, psey:GU243_03785, mtuc:J113_21320, rha:RHA1_ro10306, fre:Franean1_4497, rpx:Rpdx1_4212, gau:GAU_0440, ctc:CTC_01387, bmb:BruAb1_1314, gtm:GT3921_01995, ptb:DER53_04220, cthm:CFE_1422